One subsystem of iECP_1309 (pascalaldo/bigg_models_data), a genome-scale metabolic model of an organism or community that the file does not name: 69 reactions and 50 genes.
The model file names no subsystems; reactions are grouped by the subsystem or pathway that their identifiers have in BiGG, VMH, KEGG or MetaCyc, so a group may be only a fragment of its pathway.

- ATP [cytosol] + core oligosaccharide lipid A [cytosol] + H2O [cytosol] → ADP [cytosol] + core oligosaccharide lipid A [periplasm] + H+ [cytosol] + Phosphate [cytosol]. core oligosaccharide lipid A transport via ABC system (periplasm), encoded by ECP_0925.
- core oligosaccharide lipid A + Undecaprenyl diphosphate → core oligosaccharide lipid A diphosphate + Undecaprenyl phosphate in the periplasm. Lipid A core kinase (periplasm), encoded by ECP_2215.
- ATP [cytosol] + core oligosaccharide lipid A diphosphate [periplasm] + H2O [cytosol] → ADP [cytosol] + core oligosaccharide lipid A diphosphate [extracellular space] + H+ [cytosol] + Phosphate [cytosol]. core oligosaccharide lipid A diphosphate transport via ABC system (periplasm to extracellular), encoded by ECP_3288 and ECP_3289 and ECP_3287 and ECP_4510 and ECP_4511.
- Undecaprenyl phosphate [periplasm] → Undecaprenyl phosphate [cytosol]. undecaprenyl phosphate transport (cytoplasm to periplasm), no gene assigned.
- Undecaprenyl phosphate + uridine 5''-diphospho-{beta}-4-deoxy-4-formamido-L-arabinose → undecaprenyl phosphate-4-amino-4-formyl-L-arabinose + UDP in the cytosol. undecaprenyl phosphate-L-Ara4FN transferase, encoded by ECP_2297.
- H2O + undecaprenyl phosphate-4-amino-4-formyl-L-arabinose → Formate + undecaprenyl phosphate-4-amino-4-deoxy-L-arabinose in the cytosol. undecaprenyl phosphate-L-Ara4FN formylase, encoded by ECP_2299.
- undecaprenyl phosphate-4-amino-4-deoxy-L-arabinose [cytosol] → undecaprenyl phosphate-4-amino-4-deoxy-L-arabinose [periplasm]. transport (cytoplasm to periplasm), encoded by ECP_2301 and ECP_2302.
- core oligosaccharide lipid A + undecaprenyl phosphate-4-amino-4-deoxy-L-arabinose → 4-Amino-4-deoxy-L-arabinose modified core oligosaccharide lipid A + Undecaprenyl phosphate in the periplasm. 4-amino-4-deoxy-L-arabinotransferase (LPS lipid A modification, periplasmic face of membrane)), encoded by ECP_2300.
- 4-Amino-4-deoxy-L-arabinose modified core oligosaccharide lipid A [periplasm] + ATP [cytosol] + H2O [cytosol] → 4-Amino-4-deoxy-L-arabinose modified core oligosaccharide lipid A [extracellular space] + ADP [cytosol] + H+ [cytosol] + Phosphate [cytosol]. arabinose modified core oligosaccharide lipid A transport via ABC system (periplasm to extracellular), encoded by ECP_3288 and ECP_3289 and ECP_3287 and ECP_4510 and ECP_4511.
- ATP [cytosol] + core oligosaccharide lipid A [periplasm] + H2O [cytosol] → ADP [cytosol] + core oligosaccharide lipid A [extracellular space] + H+ [cytosol] + Phosphate [cytosol]. core oligosaccharide lipid A transport via ABC system (periplasm to extracellular), encoded by ECP_3288 and ECP_3289 and ECP_3287 and ECP_4510 and ECP_4511.
- core oligosaccharide lipid A + H+ + Hexadecanoate (n-C16:0) → H2O + hepta-acylated core oligosaccharide lipid A (E. coli) in the extracellular space. core oligosaccharide lipid A:hexadecanoate transferase (n-C16:0) (extracellular membrane), encoded by ECP_0653.
- ATP [cytosol] + (enterobacterial common antigen)x4 core oligosaccharide lipid A [periplasm] + H2O [cytosol] → ADP [cytosol] + (enterobacterial common antigen)x4 core oligosaccharide lipid A [extracellular space] + H+ [cytosol] + Phosphate [cytosol]. enterobacterial common antigen (x4) core oligosaccharide lipid A transport via ABC system (periplasm to extracellular), encoded by ECP_3288 and ECP_3289 and ECP_3287 and ECP_4510 and ECP_4511.
- Undecaprenyl-diphospho N-acetylglucosamine-N-acetylmannosaminuronate-N-acetamido-4,6-dideoxy-D-galactose [cytosol] → Undecaprenyl-diphospho N-acetylglucosamine-N-acetylmannosaminuronate-N-acetamido-4,6-dideoxy-D-galactose [periplasm]. enterobacterial common antigen transferase (flippase, cytoplasm to periplasm), encoded by ECP_3983.
- 2 Undecaprenyl-diphospho N-acetylglucosamine-N-acetylmannosaminuronate-N-acetamido-4,6-dideoxy-D-galactose → (enterobacterial common antigen)x2 undecaprenyl-diphosphate + H+ + Undecaprenyl diphosphate in the periplasm. enterobacterial common antigen polymerase (periplasm), encoded by ECP_3985 and ECP_3976.
- (enterobacterial common antigen)x2 undecaprenyl-diphosphate + Undecaprenyl-diphospho N-acetylglucosamine-N-acetylmannosaminuronate-N-acetamido-4,6-dideoxy-D-galactose → (enterobacterial common antigen)x3 undecaprenyl-diphosphate + H+ + Undecaprenyl diphosphate in the periplasm. enterobacterial common antigen polymerase (periplasm), encoded by ECP_3985 and ECP_3976.
- (enterobacterial common antigen)x3 undecaprenyl-diphosphate + Undecaprenyl-diphospho N-acetylglucosamine-N-acetylmannosaminuronate-N-acetamido-4,6-dideoxy-D-galactose → (enterobacterial common antigen)x4 undecaprenyl-diphosphate + H+ + Undecaprenyl diphosphate in the periplasm. enterobacterial common antigen polymerase (periplasm), encoded by ECP_3985 and ECP_3976.
- inner core oligosaccharide lipid A (E coli) + UDPglucose → glucosyl-inner core oligosaccharide lipid A + H+ + UDP in the cytosol. glucosyltransferase I (LPS core synthesis), encoded by ECP_3729.
- ATP [cytosol] + H2O [cytosol] + KDO(2)-lipid IV(A) [periplasm] → ADP [cytosol] + H+ [cytosol] + KDO(2)-lipid IV(A) [extracellular space] + Phosphate [cytosol]. KDO(2)-lipid IV A transport via ABC system (periplasm to extracellular), encoded by ECP_3288 and ECP_3289 and ECP_3287 and ECP_4510 and ECP_4511.
- D-Arabinose 5-phosphate + H2O + Phosphoenolpyruvate → 3-Deoxy-D-manno-octulosonate 8-phosphate + Phosphate in the cytosol. 3-deoxy -D-manno-octulosonic -acid 8-phosphate synthase (EC 2.5.1.55), encoded by ECP_1263.
- H2O + 3-Deoxy-D-manno-octulosonate 8-phosphate → 3-Deoxy-D-manno-2-octulosonate + Phosphate in the cytosol. 3-deoxy-manno-octulosonate-8-phosphatase (EC 3.1.3.45), encoded by ECP_3286.
- CTP + 3-Deoxy-D-manno-2-octulosonate → CMP-3-deoxy-D-manno-octulosonate + Diphosphate in the cytosol. 3-deoxy-manno-octulosonate cytidylyltransferase (EC 2.7.7.38), encoded by ECP_0929.
- CMP-3-deoxy-D-manno-octulosonate + 2,3,2'3'-Tetrakis(beta-hydroxymyristoyl)-D-glucosaminyl-1,6-beta-D-glucosamine 1,4'-bisphosphate → CMP + H+ + KDO-lipid IV(A) in the cytosol. 3-deoxy-D-manno-octulosonic acid transferase (EC 2.4.99.12), encoded by ECP_3731.
- CMP-3-deoxy-D-manno-octulosonate + KDO-lipid IV(A) → CMP + H+ + KDO(2)-lipid IV(A) in the cytosol. 3-deoxy-D-manno-octulosonic acid transferase (EC 2.4.99.13), encoded by ECP_3731.
- Dodecanoyl-ACP (n-C12:0ACP) + KDO(2)-lipid IV(A) → acyl carrier protein + KDO(2)-lipid IV(A) with laurate in the cytosol. Endotoxin Synthesis (lauroyl transferase) (EC 2.3.1.241), encoded by ECP_1047.
- (R)-3-Hydroxytetradecanoyl-[acyl-carrier protein] + UDP-N-acetyl-D-glucosamine ⇌ acyl carrier protein + UDP-3-O-(3-hydroxytetradecanoyl)-N-acetylglucosamine in the cytosol. UDP-N-acetylglucosamine acyltransferase (EC 2.3.1.129), encoded by ECP_1086 and ECP_0189.
- H2O + UDP-3-O-(3-hydroxytetradecanoyl)-N-acetylglucosamine → Acetate + UDP-3-O-(3-hydroxytetradecanoyl)-D-glucosamine in the cytosol. UDP-3-O-acetylglucosamine deacetylase (EC 3.5.1.108), encoded by ECP_0098.
- (R)-3-Hydroxytetradecanoyl-[acyl-carrier protein] + UDP-3-O-(3-hydroxytetradecanoyl)-D-glucosamine → acyl carrier protein + H+ + UDP-2,3-bis(3-hydroxytetradecanoyl)glucosamine in the cytosol. UDP-3-O-(3-hydroxymyristoyl)glucosamine acyltransferase (EC 2.3.1.191), encoded by ECP_0187.
- 2,3-Bis(3-hydroxytetradecanoyl)-beta-D-glucosaminyl 1-phosphate + UDP-2,3-bis(3-hydroxytetradecanoyl)glucosamine → H+ + Lipid A Disaccharide + UDP in the cytosol. Lipid A disaccaride synthase (EC 2.4.1.182), encoded by ECP_0190.
- ATP + Lipid A Disaccharide → ADP + H+ + 2,3,2'3'-Tetrakis(beta-hydroxymyristoyl)-D-glucosaminyl-1,6-beta-D-glucosamine 1,4'-bisphosphate in the cytosol. Tetraacyldisaccharide 4'kinase (EC 2.7.1.130), encoded by ECP_0926.
- H2O + UDP-2,3-bis(3-hydroxytetradecanoyl)glucosamine → 2 H+ + 2,3-Bis(3-hydroxytetradecanoyl)-beta-D-glucosaminyl 1-phosphate + UMP in the cytosol. UDP-sugar hydrolase (EC 3.6.1.54), encoded by ECP_0585.
- KDO(2)-lipid IV(A) with laurate + Myristoyl-ACP (n-C14:0ACP) → acyl carrier protein + KDO(2)-lipid (A) in the cytosol. Endotoxin Synthesis (myristoyl transferase) (EC 2.3.1.243), encoded by ECP_1799.
- ADP-L-glycero-D-manno-heptose + KDO(2)-lipid (A) → ADP + H+ + heptosyl-kdo2-lipidA in the cytosol. heptosyltransferase I (LPS core synthesis) (EC 2.4), encoded by ECP_3721.
- ADP-L-glycero-D-manno-heptose + heptosyl-kdo2-lipidA → ADP + H+ + heptosyl-heptosyl-kdo2-lipidA in the cytosol. heptosyltransferase II (LPS core synthesis) (EC 2), encoded by ECP_3720.
- ATP + heptosyl-heptosyl-kdo2-lipidA → ADP + H+ + phospho-heptosyl-heptosyl-kdo2-lipidA in the cytosol. LPS heptose kinase I (LPS core synthesis), encoded by ECP_3728.
- ADP-L-glycero-D-manno-heptose + phospho-heptosyl-heptosyl-kdo2-lipidA → ADP + H+ + heptosyl-phospho-heptosyl-heptosyl-kdo2-lipidA in the cytosol. heptosyltransferase III (LPS core synthesis), encoded by ECP_3730.
- ATP + heptosyl-phospho-heptosyl-heptosyl-kdo2-lipidA → ADP + H+ + phospho-heptosyl-phospho-heptosyl-heptosyl-kdo2-lipidA in the cytosol. LPS heptose kinase II (LPS core synthesis), encoded by ECP_3725.
- ATP [cytosol] + H2O [cytosol] + KDO(2)-lipid (A) [cytosol] → ADP [cytosol] + H+ [cytosol] + KDO(2)-lipid (A) [periplasm] + Phosphate [cytosol]. lipid A transport via ABC system (periplasm), encoded by ECP_0925.
- ATP [cytosol] + H2O [cytosol] + KDO(2)-lipid (A) [periplasm] → ADP [cytosol] + H+ [cytosol] + KDO(2)-lipid (A) [extracellular space] + Phosphate [cytosol]. lipid A transport via ABC system (periplasm to extracellular), encoded by ECP_3288 and ECP_3289 and ECP_3287 and ECP_4510 and ECP_4511.
- H+ + Hexadecanoate (n-C16:0) + KDO(2)-lipid (A) → H2O + hepta-acylated KDO(2)-lipid (A) in the extracellular space. Lipid A:hexadecanoate transferase (n-C16:0) (extracellular membrane), encoded by ECP_0653.
- KDO(2)-lipid (A) + phosphatidylethanolamine (dihexadec-9enoyl, n-C16:1) → 1,2-Diacyl-sn-glycerol (dihexadec-9-enoyl, n-C16:1) + phosphoethanolamine KDO(2)-lipid (A) in the periplasm. phosphoethanolamine transferase (c-C16:1), encoded by ECP_3648.
- ATP [cytosol] + phosphoethanolamine KDO(2)-lipid (A) [periplasm] + H2O [cytosol] → ADP [cytosol] + phosphoethanolamine KDO(2)-lipid (A) [extracellular space] + H+ [cytosol] + Phosphate [cytosol]. phosphoethanolamine lipid A transport via ABC system (periplasm to extracellular), encoded by ECP_3288 and ECP_3289 and ECP_3287 and ECP_4510 and ECP_4511.
- KDO(2)-lipid (A) + phosphatidylethanolamine (dioctadec-11-enoyl, n-C18:1) → 1,2-Diacyl-sn-glycerol (dioctadec-11-enoyl, n-C18:1) + phosphoethanolamine KDO(2)-lipid (A) in the periplasm. phosphoethanolamine transferase (c-C16:1), encoded by ECP_3648.
- cis-hexadec-9-enoyl-[acyl-carrier protein] (n-C16:1) + KDO(2)-lipid IV(A) → acyl carrier protein + KDO(2)-lipid IV(A) with palmitoleoyl in the cytosol. Endotoxin Synthesis (palmitoleoyl ACP), encoded by ECP_2404.
- KDO(2)-lipid IV(A) with palmitoleoyl + Myristoyl-ACP (n-C14:0ACP) → acyl carrier protein + cold adapted KDO(2)-lipid (A) in the cytosol. Endotoxin Synthesis (myristoyl transferase), encoded by ECP_1799.
- ATP [cytosol] + H2O [cytosol] + cold adapted KDO(2)-lipid (A) [cytosol] → ADP [cytosol] + H+ [cytosol] + cold adapted KDO(2)-lipid (A) [periplasm] + Phosphate [cytosol]. lipid (cold) A transport via ABC system (periplasm), encoded by ECP_0925.
- ATP [cytosol] + H2O [cytosol] + cold adapted KDO(2)-lipid (A) [periplasm] → ADP [cytosol] + H+ [cytosol] + cold adapted KDO(2)-lipid (A) [extracellular space] + Phosphate [cytosol]. cold lipid A transport via ABC system (periplasm to extracellular), encoded by ECP_3288 and ECP_3289 and ECP_3287 and ECP_4510 and ECP_4511.
- ATP [cytosol] + H2O [cytosol] + (O16 antigen)x4 core oligosaccharide lipid A [periplasm] → ADP [cytosol] + H+ [cytosol] + (O16 antigen)x4 core oligosaccharide lipid A [extracellular space] + Phosphate [cytosol]. O16 antigen (x4) core oligosaccharide lipid A transport via ABC system (periplasm to extracellular), encoded by ECP_3288 and ECP_3289 and ECP_3287 and ECP_4510 and ECP_4511.
- Acetyl-CoA + rhamanosyl-N-acetylglucosamyl-undecaprenyl diphosphate → O-acetyl-rhamanosyl-N-acetylglucosamyl-undecaprenyl diphosphate + CoA in the cytosol. rhamanosyl-N-acetylglucosamyl-undecaprenyl diphosphate O-acetyltransferase (LPS O16 antigen biosynthesis), encoded by wbbJ.
- galactofuranosyl-glucosyl-O-acetyl-rhamanosyl-N-acetylglucosamyl-undecaprenyl diphosphate + UDPglucose → H+ + O16 antigen undecaprenyl diphosphate + UDP in the cytosol. glucosyltransferase II (LPS O16 antigen biosynthesis), no gene assigned.
- Sedoheptulose 7-phosphate → D-Glycero-D-manno-heptose 7-phosphate in the cytosol. sedoheptulose 7-phosphate isomerase (EC 5.3.1.28), encoded by ECP_0252.
- ATP + D-Glycero-D-manno-heptose 7-phosphate → ADP + D-Glycero-D-manno-heptose 1,7-bisphosphate + H+ in the cytosol. D-glycero-D-manno-heptose 7-phosphate kinase, encoded by ECP_3141.
- D-Glycero-D-manno-heptose 1,7-bisphosphate + H2O → D-Glycero-D-manno-heptose 1-phosphate + Phosphate in the cytosol. D-glycero-D-manno-heptose 1,7-bisphosphate phosphatase, encoded by ECP_0210.
- ATP + D-Glycero-D-manno-heptose 1-phosphate + H+ → ADP-D-glycero-D-manno-heptose + Diphosphate in the cytosol. D-glycero-D-manno-hepose 1-phosphate adenyltransferase (EC 2.7.7.70), encoded by ECP_3141.
- ADP-D-glycero-D-manno-heptose → ADP-L-glycero-D-manno-heptose in the cytosol. ADP-D-glycero-D-manno-heptose epimerase (EC 5.1.3.20), encoded by ECP_3719.
- NAD+ + UDP-D-glucuronate → CO2 + NADH + UDP-4-keto-pyranose in the cytosol. UDP-glucuronate C-4'' decarboxylase (EC 1.1.1.305), encoded by ECP_2298.
- L-Glutamate + UDP-4-keto-pyranose ⇌ 2-Oxoglutarate + uridine 5''-diphospho-{beta}-4-deoxy-4-amino-L-arabinose in the cytosol. UDP-4''-ketopentose:UDP-4-amino-4-deoxy-L-arabinose aminotransferase (EC 2.6.1.87), encoded by ECP_2296.
- 10-Formyltetrahydrofolate + uridine 5''-diphospho-{beta}-4-deoxy-4-amino-L-arabinose → H+ + 5,6,7,8-Tetrahydrofolate + uridine 5''-diphospho-{beta}-4-deoxy-4-formamido-L-arabinose in the cytosol. UDP-L-Ara4N formyltransferase (EC 2.1.2.13), encoded by ECP_2298.
- R1 glucosyl inner core oligosaccharide lipid A with laurate + UDPglucose → R1 glucosyl glucosyl inner core oligosaccharide lipid A with laurate + H+ + UDP in the cytosol. glucosyltransferase I LPS R1 core synthesis, encoded by ECP_3723.
- R1 glucosyl glucosyl glucosyl inner core oligosaccharide lipid A with laurate + UDPgalactose → R1 galactosyl glucosyl glucosyl glucosyl inner core oligosaccharide lipid A with laurate + H+ + UDP in the cytosol. galactosyltransferase I LPS R1 core synthesis, encoded by ECP_3726.
- R1 galactosyl glucosyl glucosyl glucosyl inner core oligosaccharide lipid A with laurate + UDPgalactose → core oligosaccharide lipid A with laurate + H+ + UDP in the cytosol. galactosyltransferase II LPS R1 core synthesis, encoded by ECP_3724.
- ATP + heptosyl phospho heptosyl heptosyl kdo2 lipidA with laurate → ADP + H+ + R1 inner core oligosaccharide lipid A E coli with laurate in the cytosol. LPS heptose kinase II LPS core synthesis, encoded by ECP_3725.
- ATP + heptosyl phospho heptosyl heptosyl kdo2 lipidA → ADP + H+ + R1 inner core oligosaccharide lipid A E coli in the cytosol. LPS heptose kinase II LPS core synthesis, encoded by ECP_3725.
- R1 glucosyl inner core oligosaccharide lipid A + UDPglucose → R1 glucosyl glucosyl inner core oligosaccharide lipid A + H+ + UDP in the cytosol. glucosyltransferase I LPS R1 core synthesis, encoded by ECP_3723.
- R1 glucosyl glucosyl glucosyl inner core oligosaccharide lipid A + UDPgalactose → R1 galactosyl glucosyl glucosyl glucosyl inner core oligosaccharide lipid A + H+ + UDP in the cytosol. galactosyltransferase I LPS R1 core synthesis, encoded by ECP_3726.
- R1 galactosyl glucosyl glucosyl glucosyl inner core oligosaccharide lipid A + UDPgalactose → core oligosaccharide lipid A + H+ + UDP in the cytosol. galactosyltransferase II LPS R1 core synthesis, encoded by ECP_3724.
- galactosyl-glucosyl-inner core oligosaccharide lipid A + UDPglucose → glucosyl-galactosyl-glucosyl-inner core oligosaccharide lipid A + H+ + UDP in the cytosol. glucosyltransferase II (LPS core synthesis), encoded by ECP_3727.
- glucosyl-galactosyl-glucosyl-inner core oligosaccharide lipid A + UDPglucose → glucosyl-glucosyl-galactosyl-glucosyl-inner core oligosaccharide lipid A + H+ + UDP in the cytosol. glucosyltransferase III (LPS core synthesis), encoded by ECP_3724.
- periplasmic lipid A binding protein + 1' Phosphoethanolamin lipidIVa → 1' Phosphoethanolamin lipidIVa in the periplasm. phosphoethanolamine lipid IVa transport via vector periplasm to extracellular, encoded by (ECP_3289 and ECP_4510 and ECP_4511) or (ECP_3289 and ECP_4510 and ECP_4511 and ECP_3287).
- 1' Phosphoethanolamin lipidIVa [periplasm] → periplasmic lipid A binding protein [periplasm] + 1' Phosphoethanolamin lipidIVa [extracellular space]. phosphoethanolamine lipid IVa transport via vector periplasm to extracellular, encoded by ECP_0057 and ECP_0671.

Subsystem: Lipopolysaccharide Biosynthesis / Recycling